KBase model GCF_000012645.1: Folate biosynthesis
Organism: Prochlorococcus marinus str. MIT 9312
16 reactions and 11 genes.
The model file names no subsystems; reactions are grouped by the subsystem or pathway that their identifiers have in BiGG, VMH, KEGG or MetaCyc, so a group may be only a fragment of its pathway.

- NADP + Tetrahydrobiopterin <=> NADPH + H+ + 6-Lactoyl-5,6,7,8-tetrahydropterin in the cytosol. Tetrahydrobiopterin:NADP+ oxidoreductase (EC 1.1.1.153), encoded by PMT9312_RS02750.
- NADP + 6-Lactoyl-5,6,7,8-tetrahydropterin <=> NADPH + H+ + 6-Pyruvoyltetrahydropterin in the cytosol. 6-Lactoyl-5,6,7,8-tetrahydropterin:NADP+ 2'-oxidoreductase (EC 1.1.1.153, 1.1.1.220), encoded by PMT9312_RS02750.
- 7,8-Dihydroneopterin 3'-triphosphate <=> Triphosphate + 6-Pyruvoyltetrahydropterin in the cytosol. 2-amino-4-hydroxy-6-(erythro-1,2,3-trihydroxypropyl) dihydropteridine triphosphate lyase (EC 4.2.3.12), encoded by PMT9312_RS00550.
- L-Glutamine + Chorismate <=> L-Glutamate + ADC in the cytosol. chorismate:L-glutamine aminotransferase (EC 2.6.1.85), encoded by PMT9312_RS00940 or PMT9312_RS00940 or PMT9312_RS09200.
- ATP + L-Glutamate + Dihydropteroate => ADP + Phosphate + H+ + Dihydrofolate in the cytosol. 7,8-dihydropteroate:L-glutamate ligase (ADP-forming) (EC 6.3.2.12, 6.3.2.17), encoded by PMT9312_RS07220.
- ATP + L-Glutamate + Tetrahydrofolate => ADP + Phosphate + H+ + THF-L-glutamate in the cytosol. Tetrahydrofolate:L-glutamate gamma-ligase (ADP-forming) (EC 6.3.2.17), encoded by PMT9312_RS07220.
- ADC => Pyruvate + H+ + ABEE in the cytosol. 4-amino-4-deoxychorismate pyruvate-lyase (EC 4.1.3.38), encoded by PMT9312_RS09205.
- ABEE + 2-Amino-4-hydroxy-6-hydroxymethyl-7-8-dihydropteridinediphosphate => PPi + H+ + Dihydropteroate in the cytosol. 2-amino-4-hydroxy-6-hydroxymethyl-7,8-dihydropteridine-diphosphate:4-aminobenzoate 2-amino-4-hydroxydihydropteridine-6-methenyltransferase (EC 2.5.1.15), encoded by PMT9312_RS04965.
- ABEE + 6-hydroxymethyl dihydropterin <=> H2O + Dihydropteroate in the cytosol. 2-amino-4-hydroxy-6-hydroxymethyl-7,8-dihydropteridine:4-aminobenzoate 2-amino-4-hydroxydihydropteridine-6-methenyltransferase (EC 2.5.1.15), encoded by PMT9312_RS04965.
- H2O + GTP => Formamidopyrimidine nucleoside triphosphate in the cytosol. GTP 8,9-hydrolase (EC 3.5.4.16), encoded by PMT9312_RS02755.
- H2O + Formamidopyrimidine nucleoside triphosphate <=> Formate + H+ + 2,5-Diaminopyrimidine nucleoside triphosphate in the cytosol. formamidopyrimidine nucleoside triphosphate amidohydrolase (EC 3.5.4.16), encoded by PMT9312_RS02755.
- 2,5-Diaminopyrimidine nucleoside triphosphate <=> 2,5-Diamino-6-(5'-triphosphoryl-3',4'-trihydroxy-2'-oxopentyl)- amino-4-oxopyrimidine in the cytosol. 2,5-Diaminopyrimidine nucleoside triphosphate mutase (EC 3.5.4.16), encoded by PMT9312_RS02755.
- 2,5-Diamino-6-(5'-triphosphoryl-3',4'-trihydroxy-2'-oxopentyl)- amino-4-oxopyrimidine => H2O + 7,8-Dihydroneopterin 3'-triphosphate in the cytosol. 2-Amino-4-hydroxy-6-(erythro-1,2,3-trihydroxypropyl) dihydropteridine triphosphate hydrolase (EC 3.5.4.16), encoded by PMT9312_RS02755.
- 3 H2O + 7,8-Dihydroneopterin 3'-triphosphate => 3 Phosphate + 3 H+ + Dihydroneopterin in the cytosol. 2-Amino-4-hydroxy-6-(erythro-1,2,3-trihydroxypropyl) dihydropteridine triphosphate phosphohydrolase (alkaline optimum) (EC 3.1.3.1), encoded by PMT9312_RS03700.
- Dihydroneopterin <=> Glycolaldehyde + 6-hydroxymethyl dihydropterin in the cytosol. 2-amino-4-hydroxy-6-(D-erythro-1,2,3-trihydroxypropyl)-7,8-dihydropteridine glycolaldehyde-lyase (EC 4.1.2.25), encoded by PMT9312_RS03035.
- ATP + 6-hydroxymethyl dihydropterin <=> AMP + H+ + 2-Amino-4-hydroxy-6-hydroxymethyl-7-8-dihydropteridinediphosphate in the cytosol. ATP:2-amino-4-hydroxy-6-hydroxymethyl-7,8-dihydropteridine 6'-pyrophosphotransferase (EC 2.7.6.3), encoded by PMT9312_RS01465.

Genes: PMT9312_RS04965, PMT9312_RS03035, PMT9312_RS02755, PMT9312_RS02750, PMT9312_RS01465, PMT9312_RS00550, PMT9312_RS03700, PMT9312_RS09205, PMT9312_RS00940, PMT9312_RS09200, PMT9312_RS07220